glycinebiosynthesisI in an organism or community that the file does not name
Subsystem of PlantCoreMetabolism v2.0.0 (cropsinsilico/tissue-specific-FBA-models), a genome-scale metabolic model of an organism or community that the file does not name. It holds 3 reactions.

1. GLYOHMETRANS-RXN:NIL (GLYOHMETRANS_RXN_c), EC 2.1.2.1
   L-Serine + Tetrahydrofolate <-> Glycine + H2O + METHYLENE-THF  (cytoplasm)

2. GLYOHMETRANS-RXN:NIL (GLYOHMETRANS_RXN_m), EC 2.1.2.1
   L-Serine + Tetrahydrofolate <-> H2O + METHYLENE-THF + Glycine  (mitochondrion)

3. GLYOHMETRANS-RXN:NIL (GLYOHMETRANS_RXN_p), EC 2.1.2.1
   Tetrahydrofolate + L-Serine <-> Glycine + H2O + METHYLENE-THF  (plastid)